147645.106 (emmamglass/ProbioticsAndWomensHealth): Starch and sucrose metabolism
Organism: Paracoccus yeei
12 reactions and 15 genes.
The model file names no subsystems; reactions are grouped by the subsystem or pathway that their identifiers have in BiGG, VMH, KEGG or MetaCyc, so a group may be only a fragment of its pathway.
The model names genes by KEGG entries, such as pye:A6J80_13460. These are probably homologs, not this organism's own genes.

reaction | equation | compartment | EC | gene rule | PMID
rxn32595_c: maltose glucohydrolase | Maltose + H2O <-> 2 ALPHA-D-GLUCOSE | cytosol | 3.2.1.20 | pye:A6J80_13460 | -
rxn28256_c: R06088 | H2O + Sucrose <-> ALPHA-D-GLUCOSE + FRUCTOSE | cytosol | 3.2.1.20, 3.2.1.26, 3.2.1.48 | pye:A6J80_13460 | -
rxn38344_c: Hexokinase | FRUCTOSE + ATP <-> ADP + H+ + 6-O-phosphonato-beta-D-fructofuranose | cytosol | 2.7.1.1, 2.7.1.4 | pye:A6J80_05095 or bme:BMEI1779 | -
rxn15062_c: Udp-Glucose:D-Fructose-6-Phosphate 2-Alpha-D-Glucosyltransferase | UDP-glucose + 6-O-phosphonato-beta-D-fructofuranose <-> 6-Phosphosucrose + UDP | cytosol | 2.4.1.14 | pye:A6J80_01145 | -
rxn06403_c: D-Glucoside glucohydrolase | D-Glucoside + H2O <-> D-Glucose + ROH | cytosol | 3.2.1.21 | now:GBF35_11770 or lxy:O159_27230 or noa:BKM31_32915 | -
rxn33580_c: Cellobiose Glucohydrolase | CELB + H2O <-> 2 beta-D-Glucose | cytosol | 3.2.1.21 | now:GBF35_11770 or lxy:O159_27230 or noa:BKM31_32915 | -
rxn19776_c: Adenosine Diphosphate Glucose Pyrophosphorylase | ATP + Glucose-1-phosphate -> ADPglucose + PPi | cytosol | 2.7.7.27 | pye:A6J80_02280 or pye:A6J80_13450 | -
rxn32978_c: Udp-Glucuronate Decarboxylase | H+ + UDPglucuronate -> UDP-xylose + CO2 | cytosol | 4.1.1.35 | pye:A6J80_20420 | -
rxn35505_c: Udpglucose:D-Glucose-6-Phosphate 1-Alpha-D-Glucosyltransferase, Nucleus | UDP-glucose + 6-O-phosphonato-alpha-D-glucopyranose <-> UDP + Trehalose 6-phosphate | cytosol | 2.4.1.15 | pye:A6J80_00665 | -
rxn38812_c: R06228 | Trehalose 6-phosphate + H2O <-> TRHL + Phosphate | cytosol | 3.1.3.12 | pye:A6J80_00675 or msao:MYCSP_02465 | -
rxn38824_c: UDP glucuronic epimerase | UDPglucuronate <-> UDPgalacturonate | cytosol | 5.1.3.6 | deo:CAY53_10930 | -
rxn31426_c: 1,4-alpha-D-Glucan:orthophosphate alpha-D-glucosyltransferase | Amylose + Glucose-1-phosphate <-> Starch + Phosphate | cytosol | 2.4.1.1 | pye:A6J80_13435 | -